One subsystem of AGORA2 Escherichia coli E101, a genome-scale metabolic model of Escherichia coli E101, version 2.01: 3 reactions and 9 genes.

1. Superoxide Dismutase, EC 1.15.1.1
   2 H+ + 2 superoxide -> Hydrogen peroxide + O2  (cytosol)
   Genes: ESOG_RS08595 or (WP_000007283.1 or ESOG_RS21235) or ESOG_RS21185 or WP_001297064.1 or WP_001362110.1

2. hydrogen peroxide reductase (thioredoxin), EC 1.11.1.7
   Hydrogen peroxide + Reduced thioredoxin -> 2 H2O + Oxidized thioredoxin  (cytosol)
   Genes: ESOG_RS04970

3. Hydrogen-Peroxide:Hydrogen-Peroxide Oxidoreductase Ec:1.11.1.6
   2 Hydrogen peroxide -> 2 H2O + O2  (cytosol)
   Genes: (ESOG_RS08425 or ESOG_RS21630) or (ESOG_RS21630 or ESOG_RS08425)

Subsystem: ROS detoxification